Pantothenate and CoA biosynthesis in Sphingomonas wittichii (strain RW1 / DSM 6014 / JCM 10273)
Subsystem of Path2Models BMID000000140550, a genome-scale metabolic model of Sphingomonas wittichii (strain RW1 / DSM 6014 / JCM 10273). It holds 22 reactions and 43 genes.
The model assigns no subsystems; reactions are grouped by the KEGG pathway of their KEGG reaction, so a group may be only a fragment of its pathway. Arrows are two-way because the pipeline did not curate directions.

1. pyruvate:pyruvate acetaldehydetransferase (decarboxylating) (MNXR392_i), EC 2.2.1.6, 4.1.3.18
   H(+) + 2 pyruvate ⇌ CO(2) + 2-acetyllactate  (intracellular)
   Genes: Swit_0228 or Swit_0609 or Swit_0610 or Swit_1526 or Swit_1689 or Swit_4300 or MetaCyc_GHZK_233_MONOMER or MetaCyc_GHZK_621_MONOMER or MetaCyc_GHZK_622_MONOMER

2. 2,3-Dihydroxy-3-methylbutanoate:NADP+ oxidoreductase (isomerizing) (MNXR3145_i), EC 1.1.1.86
   H(+) + 2-acetyllactate + NADPH ⇌ NADP(+) + 2,3-dihydroxy-3-methylbutanoate  (intracellular)
   Genes: Swit_0611 or MetaCyc_GHZK_623_MONOMER

3. 2,3-Dihydroxy-3-methylbutanoate hydro-lyase (MNXR1535_i), EC 4.2.1.9
   2,3-dihydroxy-3-methylbutanoate ⇌ H2O + 3-methyl-2-oxobutanoate  (intracellular)
   Genes: Swit_1660 or Swit_3037 or Swit_3271 or Swit_4656 or MetaCyc_GHZK_1681_MONOMER or MetaCyc_GHZK_3072_MONOMER or MetaCyc_GHZK_3306_MONOMER or MetaCyc_GHZK_4708_MONOMER

4. L-Valine:2-oxoglutarate aminotransferase (MNXR32586_i), EC 2.6.1.42, 2.6.1.6
   3-methyl-2-oxobutanoate + L-glutamate ⇌ L-valine zwitterion + 2-oxoglutarate  (intracellular)
   Genes: Swit_0778 or Swit_4079 or Swit_3986 or MetaCyc_GHZK_791_MONOMER or MetaCyc_GHZK_4128_MONOMER

5. 5,10-Methylenetetrahydrofolate:3-methyl-2-oxobutanoate hydroxymethyltransferase (MNXR3626_i), EC 2.1.2.11
   (6R)-5,10-methylenetetrahydrofolate + H2O + 3-methyl-2-oxobutanoate ⇌ (6S)-5,6,7,8-tetrahydrofolate + 2-dehydropantoate  (intracellular)
   Genes: Swit_3123 or MetaCyc_GHZK_3158_MONOMER

6. (R)-Pantoate:NADP+ 2-oxidoreductase (MNXR1788_i), EC 1.1.1.169
   H(+) + NADPH + 2-dehydropantoate ⇌ NADP(+) + (R)-pantoate  (intracellular)
   Genes: Swit_2699 or Swit_4927 or MetaCyc_GHZK_5270_MONOMER

7. 5,6-Dihydrouracil:NADP+ oxidoreductase (MNXR1810_i), EC 1.3.1.1, 1.3.1.2
   H(+) + uracil + NADPH ⇌ NADP(+) + 5,6-dihydrouracil  (intracellular)

8. 5,6-Dihydrouracil amidohydrolase (MNXR1580_i), EC 3.5.2.2
   H2O + 5,6-dihydrouracil ⇌ H(+) + N-carbamoyl-beta-alaninate  (intracellular)
   Genes: MetaCyc_GHZK_4132_MONOMER or MetaCyc_GHZK_4246_MONOMER

9. N-Carbamoyl-beta-alanine amidohydrolase (MNXR5290_i), EC 3.5.1.6
   2 H(+) + H2O + N-carbamoyl-beta-alaninate ⇌ CO(2) + beta-alanine zwitterion + NH4(+)  (intracellular)

10. (R)-Pantoate:beta-alanine ligase (AMP-forming) (MNXR4088_i), EC 6.3.2.1
   H(+) + diphosphate(3-) + AMP + (R)-pantothenate ⇌ beta-alanine zwitterion + ATP + (R)-pantoate  (intracellular)
   Genes: Swit_2788 or MetaCyc_GHZK_2822_MONOMER

11. Pantothenate amidohydrolase (MNXR6078_i), EC 3.5.1.22
   H2O + (R)-pantothenate ⇌ beta-alanine zwitterion + (R)-pantoate  (intracellular)
   Genes: Swit_2788

12. N-[(R)-4'-Phosphopantothenoyl]-L-cysteine carboxy-lyase (MNXR4382_i), EC 4.1.1.36
   H(+) + N-[(R)-4-phosphonatopantothenoyl]-L-cysteinate ⇌ CO(2) + D-pantetheine 4'-phosphate  (intracellular)
   Genes: Swit_4880 or MetaCyc_GHZK_4935_MONOMER

13. ATP:pantothenate 4'-phosphotransferase (MNXR5843_i), EC 2.7.1.33, 2.7.1.34
   H(+) + D-pantetheine 4'-phosphate + ADP ⇌ pantetheine + ATP  (intracellular)
   Genes: Swit_3000

14. ATP:pantetheine-4'-phosphate adenylyltransferase (MNXR4514_i), EC 2.7.7.3
   H(+) + ATP + D-pantetheine 4'-phosphate ⇌ diphosphate(3-) + 3'-dephospho-CoA(2-)  (intracellular)
   Genes: Swit_0023 or MetaCyc_GHZK_23_MONOMER

15. ATP:dephospho-CoA 3'-phosphotransferase (MNXR1772_i), EC 2.7.1.24
   H(+) + CoA + ADP ⇌ ATP + 3'-dephospho-CoA(2-)  (intracellular)
   Genes: Swit_2829 or MetaCyc_GHZK_2863_MONOMER

16. Dephospho-CoA nucleotidohydrolase (MNXR1773_i), EC 3.6.1.9
   H2O + 3'-dephospho-CoA(2-) ⇌ 2 H(+) + AMP + D-pantetheine 4'-phosphate  (intracellular)
   Genes: Swit_0023

17. [Acyl-carrier-protein] 4'-pantetheine-phosphohydrolase (MNXR35616_i), EC 3.1.4.14
   H2O + holo-[acyl-carrier protein] ⇌ apo-[acyl-carrier protein] + D-pantetheine 4'-phosphate  (intracellular)

18. CoA:apo-[acyl-carrier-protein] pantetheinephosphotransferase (MNXR35618_i), EC 2.7.8.-, 2.7.8.7
   CoA + apo-[acyl-carrier protein] ⇌ adenosine 3',5'-bisphosphate + holo-[acyl-carrier protein]  (intracellular)
   Genes: Swit_3872 or MetaCyc_GHZK_3918_MONOMER

19. (R)-4'-Phosphopantothenate:L-cysteine ligase (MNXR4401_i), EC 6.3.2.5
   H(+) + diphosphate(3-) + AMP + N-[(R)-4-phosphonatopantothenoyl]-L-cysteinate ⇌ ATP + (R)-4'-phosphopantothenate + L-cysteine zwitterion  (intracellular)
   Genes: Swit_4880

20. (R)-4'-Phosphopantothenate:L-cysteine ligase (MNXR4400_i), EC 6.3.2.5
   (R)-4'-phosphopantothenate + L-cysteine zwitterion + CTP(3-) ⇌ H(+) + diphosphate(3-) + CMP + N-[(R)-4-phosphonatopantothenoyl]-L-cysteinate  (intracellular)
   Genes: Swit_4880 or MetaCyc_GHZK_4935_MONOMER

21. ATP:pantothenate 4'-phosphotransferase (MNXR15661_i), EC 2.7.1.33
   H(+) + N-[(R)-4-phosphonatopantothenoyl]-L-cysteinate + ADP ⇌ ATP + N-[(R)-pantothenoyl]-L-cysteinate  (intracellular)
   Genes: Swit_3000

22. ATP:pantothenate 4'-phosphotransferase (MNXR4362_i), EC 2.7.1.33
   H(+) + (R)-4'-phosphopantothenate + ADP ⇌ ATP + (R)-pantothenate  (intracellular)
   Genes: Swit_3000 or MetaCyc_GHZK_3034_MONOMER

Genes: Swit_0778, Swit_4079, Swit_3986, MetaCyc_GHZK_791_MONOMER, MetaCyc_GHZK_4128_MONOMER, Swit_1660, Swit_3037, Swit_3271, Swit_4656, MetaCyc_GHZK_1681_MONOMER, MetaCyc_GHZK_3072_MONOMER, MetaCyc_GHZK_3306_MONOMER, MetaCyc_GHZK_4708_MONOMER, Swit_0228, Swit_0609, Swit_0610, Swit_1526, Swit_1689, Swit_4300, MetaCyc_GHZK_233_MONOMER, MetaCyc_GHZK_621_MONOMER, MetaCyc_GHZK_622_MONOMER, Swit_2788, MetaCyc_GHZK_2822_MONOMER, Swit_2829, MetaCyc_GHZK_2863_MONOMER, Swit_3872, MetaCyc_GHZK_3918_MONOMER, Swit_3000, Swit_4880, MetaCyc_GHZK_4935_MONOMER, MetaCyc_GHZK_3034_MONOMER, Swit_2699, Swit_4927, MetaCyc_GHZK_5270_MONOMER, Swit_3123, MetaCyc_GHZK_3158_MONOMER, Swit_0611, MetaCyc_GHZK_623_MONOMER, Swit_0023, MetaCyc_GHZK_23_MONOMER, MetaCyc_GHZK_4132_MONOMER, MetaCyc_GHZK_4246_MONOMER